Ubiquinone and other terpenoid-quinone biosynthesis in Roseobacter litoralis (strain ATCC 49566 / DSM 6996 / JCM 21268 / NBRC 15278 / OCh 149)
Subsystem of Path2Models BMID000000141120, a genome-scale metabolic model of Roseobacter litoralis (strain ATCC 49566 / DSM 6996 / JCM 21268 / NBRC 15278 / OCh 149). It holds 21 reactions and 18 genes.
The model assigns no subsystems; reactions are grouped by the KEGG pathway of their KEGG reaction, so a group may be only a fragment of its pathway. Arrows are two-way because the pipeline did not curate directions.

1. S-adenosyl-L-methionine:3-(all-trans-octaprenyl)benzene-1,2-diol 2-O-methyltransferase, EC 2.1.1.222, 2.1.1.64
   H(+) + 2-methoxy-6-(all-trans-octaprenyl)phenol + S-adenosyl-L-homocysteine ⇌ S-adenosyl-L-methionine + 3-(all-trans-octaprenyl)benzene-1,2-diol  (intracellular)
   Genes: RLO149_c042050 or MetaCyc_GJEH_4175_MONOMER
   KEGG R04988

2. R04987, EC 1.14.13.-
   3-(all-trans-octaprenyl)benzene-1,2-diol + H2O + NADP(+) ⇌ H(+) + 2-octaprenylphenol + dioxygen + NADPH  (intracellular)
   Genes: RLO149_c044540 or MetaCyc_GJEH_4422_MONOMER
   KEGG R04987

3. 3-octaprenyl-4-hydroxybenzoate carboxy-lyase, EC 4.1.1.-
   H(+) + 4-hydroxy-3-octaprenylbenzoate ⇌ CO(2) + 2-octaprenylphenol  (intracellular)
   KEGG R04986

4. 4-Hydroxyphenylpyruvate:oxygen oxidoreductase (hydroxylating,decarboxylating), EC 1.13.11.27
   CO(2) + homogentisate ⇌ 3-(4-hydroxyphenyl)pyruvate + dioxygen  (intracellular)
   Genes: RLO149_c028900 or MetaCyc_GJEH_2874_MONOMER
   KEGG R02521

5. L-tyrosine:2-oxoglutarate aminotransferase, EC 2.6.1.1, 2.6.1.5, 2.6.1.57, 2.6.1.9
   2-oxoglutarate + L-tyrosine zwitterion ⇌ 3-(4-hydroxyphenyl)pyruvate + L-glutamate  (intracellular)
   Genes: RLO149_c005390 or RLO149_c027470 or RLO149_c029680 or RLO149_c001460
   KEGG R00734

6. 2-polyprenylphenol,NADPH:oxygen oxidoreductase (6-hydroxylating)
   H2O + NADP(+) + 2-Polyprenyl-6-hydroxyphenol ⇌ H(+) + dioxygen + 2-Polyprenylphenol + NADPH  (intracellular)
   Genes: RLO149_c044540
   KEGG R08768

7. R08773, EC 1.14.13.-
   H2O + 2-Polyprenyl-6-methoxy-1,4-benzoquinone ⇌ dioxygen + 2-Polyprenyl-6-methoxyphenol  (intracellular)
   Genes: RLO149_c010530 or RLO149_c039260
   KEGG R08773

8. S-adenosyl-L-methionine:3-polyprenylcatechol 1-O-methyltransferase, EC 2.1.1.222
   H(+) + S-adenosyl-L-homocysteine + 2-Polyprenyl-6-methoxyphenol ⇌ S-adenosyl-L-methionine + 2-Polyprenyl-6-hydroxyphenol  (intracellular)
   Genes: RLO149_c042050
   KEGG R08769

9. R08781, EC 2.1.1.114, 2.1.1.64
   S-adenosyl-L-homocysteine + Ubiquinone ⇌ S-adenosyl-L-methionine + 2-Polyprenyl-3-methyl-5-hydroxy-6-methoxy-1,4-benzoquinone  (intracellular)
   Genes: RLO149_c042050
   KEGG R08781

10. R05614, EC 2.1.1.64
   H(+) + S-adenosyl-L-homocysteine + Ubiquinone-8 ⇌ S-adenosyl-L-methionine + 5-hydroxy-6-methoxy-3-methyl-2-octaprenyl-1,4-benzoquinone  (intracellular)
   Genes: RLO149_c042050
   KEGG R05614

11. R06859, EC 2.1.1.163
   H(+) + Phylloquinone + S-adenosyl-L-homocysteine ⇌ S-adenosyl-L-methionine + demethylphylloquinone  (intracellular)
   Genes: RLO149_c044550
   KEGG R06859

12. S-adenosyl-L-methione:demethylmenaquinone methyltransferase, EC 2.1.1.163
   H(+) + S-adenosyl-L-homocysteine + Menaquinone ⇌ S-adenosyl-L-methionine + 2-Demethylmenaquinone  (intracellular)
   Genes: RLO149_c044550
   KEGG R04993

13. R08774, EC 2.1.1.201
   S-adenosyl-L-homocysteine + 2-Polyprenyl-3-methyl-6-methoxy-1,4-benzoquinone ⇌ S-adenosyl-L-methionine + 2-Polyprenyl-6-methoxy-1,4-benzoquinone  (intracellular)
   Genes: RLO149_c044550
   KEGG R08774

14. methyltransferase, EC 2.1.1.163, 2.1.1.201
   H(+) + S-adenosyl-L-homocysteine + 2-Octaprenyl-3-methyl-6-methoxy-1,4-benzoquinone ⇌ S-adenosyl-L-methionine + 6-methoxy-2-octaprenyl-1,4-benzoquinone  (intracellular)
   Genes: RLO149_c044550
   KEGG R04990

15. R04989, EC 1.14.13.-
   2-methoxy-6-(all-trans-octaprenyl)phenol + dioxygen + NADPH ⇌ 6-methoxy-2-octaprenyl-1,4-benzoquinone + H2O + NADP(+)  (intracellular)
   Genes: RLO149_c010530 or RLO149_c039260
   KEGG R04989

16. NADH:menaquinone oxidoreductase, EC 1.6.5.2
   H(+) + NADH(2-) + Menaquinone ⇌ NAD(+) + Menaquinol  (intracellular)
   Genes: RLO149_c001470 or RLO149_c020640
   KEGG R02964

17. NADH:phylloquinone oxidoreductase, EC 1.6.5.2
   H(+) + NADH(2-) + Phylloquinone ⇌ phyllohydroquinone + NAD(+)  (intracellular)
   Genes: RLO149_c001470 or RLO149_c020640
   KEGG R03816

18. chorismate hydroxymutase, EC 5.4.4.2, 5.4.99.6
   chorismate(2-) ⇌ isochorismate(2-)  (intracellular)
   KEGG R01717

19. Polyisopentenylpyrolinate:4-hydroxybenzoate nonaprenyltransferase, EC 2.5.1.-, 2.5.1.39
   H(+) + diphosphate(3-) + 4-Hydroxy-3-polyprenylbenzoate ⇌ 4-hydroxybenzoate + all-trans-Polyprenyl diphosphate  (intracellular)
   Genes: RLO149_c003910
   KEGG R05000

20. all-trans-octaprenyl-diphosphate:4-hydroxybenzoate 3-octaprenyltransferase, EC 2.5.1.-, 2.5.1.39
   4-hydroxybenzoate + all-trans-Octaprenyl diphosphate ⇌ diphosphate(3-) + 4-hydroxy-3-octaprenylbenzoate  (intracellular)
   Genes: RLO149_c003910 or MetaCyc_GJEH_391_MONOMER
   KEGG R05615

21. 4-Coumarate:CoA ligase (AMP-forming), EC 6.2.1.12
   diphosphate(3-) + AMP + 4-coumaroyl-CoA ⇌ CoA + ATP + trans-4-coumarate  (intracellular)
   Genes: MetaCyc_GJEH_959_MONOMER
   KEGG R01616